Path2Models BMID000000141347: Amino sugar and nucleotide sugar metabolism
Organism: Idiomarina loihiensis (strain ATCC BAA-735 / DSM 15497 / L2-TR)
27 reactions and 31 genes.
The model assigns no subsystems; reactions are grouped by the KEGG pathway of their KEGG reaction, so a group may be only a fragment of its pathway. Arrows are two-way because the pipeline did not curate directions.

reaction | equation | compartment | EC | gene rule | PMID
MNXR55998_i: UDP-glucose 4-epimerase | UDP-D-glucose(2-) <=> UDP-alpha-D-galactose | intracellular | 5.1.3.2 | galE or MetaCyc_GI0U_124_MONOMER or MetaCyc_GI0U_559_MONOMER | -
MNXR55540_i: UTP:alpha-D-galactose-1-phosphate uridylyltransferase | H(+) + diphosphate(3-) + UDP-alpha-D-galactose <=> H(+) + UTP (3-) + alpha-D-galactose 1-phosphate(2-) | intracellular | 2.7.7.10 | MetaCyc_GI0U_1099_MONOMER | -
MNXR37123_i: UTP:alpha-D-glucose-1-phosphate uridylyltransferase | H(+) + diphosphate(3-) + UDP-D-glucose(2-) <=> H(+) + UTP (3-) + alpha-D-glucose 1-phosphate(2-) | intracellular | 2.7.7.9 | galU or MetaCyc_GI0U_1099_MONOMER | -
MNXR34277_i: alpha-D-Glucose 1-phosphate 1,6-phosphomutase | alpha-D-glucose 6-phosphate(2-) <=> alpha-D-glucose 1-phosphate(2-) | intracellular | 5.4.2.10, 5.4.2.2, 5.4.2.5, 5.4.2.6, 5.4.2.8 | pgm or MetaCyc_GI0U_1481_MONOMER | -
MNXR5200_i: UTP:N-acetyl-alpha-D-glucosamine-1-phosphate uridylyltransferase | H(+) + diphosphate(3-) + UDP-N-acetyl-alpha-D-glucosamine(2-) <=> H(+) + UTP (3-) + N-acetyl-alpha-D-glucosamine 1-phosphate(2-) | intracellular | 2.7.7.23 | glmU or MetaCyc_GI0U_2633_MONOMER | -
MNXR2417_i: Acetyl-CoA:D-glucosamine-1-phosphate N-acetyltransferase | H(+) + CoA + N-acetyl-alpha-D-glucosamine 1-phosphate(2-) <=> acetyl-CoA(4-) + alpha-D-glucosamine 1-phosphate(1-) | intracellular | 2.3.1.157 | glmU | -
MNXR4183_i: D-Glucosamine 1-phosphate 1,6-phosphomutase | alpha-D-glucosamine 1-phosphate(1-) <=> 2-ammonio-2-deoxy-D-glucopyranose 6-phosphate(1-) | intracellular | 5.4.2.10, 5.4.2.2 | glmM | -
MNXR37162_i: L-glutamine:D-fructose-6-phosphate isomerase (deaminating) | L-glutamine zwitterion + beta-D-fructofuranose 6-phosphate(2-) <=> 2-ammonio-2-deoxy-D-glucopyranose 6-phosphate(1-) + L-glutamate | intracellular | 2.6.1.16 | glmS or MetaCyc_GI0U_2632_MONOMER | -
MNXR37125_i: D-glucosamine-6-phosphate aminohydrolase (ketol isomerizing) | H2O + 2-ammonio-2-deoxy-D-glucopyranose 6-phosphate(1-) <=> NH4(+) + beta-D-fructofuranose 6-phosphate(2-) | intracellular | 3.5.99.6 | glmS | -
MNXR35757_i: alpha-D-Glucose 6-phosphate ketol-isomerase | beta-D-fructofuranose 6-phosphate(2-) <=> alpha-D-glucose 6-phosphate(2-) | intracellular | 5.3.1.9 | pgi or MetaCyc_GI0U_570_MONOMER | -
MNXR35641_i: D-mannose-6-phosphate aldose-ketose-isomerase | beta-D-fructofuranose 6-phosphate(2-) <=> D-mannopyranose 6-phosphate(2-) | intracellular | 5.3.1.8 | - | -
MNXR4351_i: D-mannose 6-phosphate 1,6-phosphomutase | alpha-D-mannose 1-phosphate(2-) <=> D-mannopyranose 6-phosphate(2-) | intracellular | 5.4.2.8 | MetaCyc_GI0U_975_MONOMER | -
MNXR5459_i: UDP-glucuronate 4-epimerase | UDP-alpha-D-galacturonate <=> UDP-alpha-D-glucuronate(3-) | intracellular | 5.1.3.6 | IL_RS02860 | -
MNXR24865_i: UDP-glucose:NAD+ 6-oxidoreductase | H2O + UDP-D-glucose(2-) + 2 NAD(+) <=> 3 H(+) + 2 NADH(2-) + UDP-alpha-D-glucuronate(3-) | intracellular | 1.1.1.22 | IL_RS02730 or MetaCyc_GI0U_538_MONOMER | -
MNXR56251_i: UDP-N-acetylmuramate:NADP+ oxidoreductase | H(+) + NADH(2-) + UDP-N-acetyl-3-O-(1-carboxylatovinyl)-alpha-D-glucosamine <=> UDP-N-acetyl-alpha-D-muramate + NAD(+) | intracellular | 1.1.1.158 | murB | -
MNXR60312_i: R06894 | H2O + 2 NAD(+) + UDP-N-acetyl-alpha-D-galactosamine <=> 2 H(+) + H(+) + 2 NADH(2-) + UDP-N-2-acetamido-2-deoxy-alpha-D-glucuronate | intracellular | 1.1.1.- | IL_RS02820 | -
MNXR55988_i: UDP-N-acetylmuramate:NADP+ oxidoreductase | H(+) + UDP-N-acetyl-3-O-(1-carboxylatovinyl)-alpha-D-glucosamine + NADPH <=> NADP(+) + UDP-N-acetyl-alpha-D-muramate | intracellular | 1.1.1.158 | murB or MetaCyc_GI0U_2018_MONOMER | -
MNXR55980_i: Phosphoenolpyruvate:UDP-N-acetyl-D-glucosamine 1-carboxyvinyl-transferase | UDP-N-acetyl-alpha-D-glucosamine(2-) + phosphoenolpyruvate <=> UDP-N-acetyl-3-O-(1-carboxylatovinyl)-alpha-D-glucosamine + phosphate | intracellular | 2.5.1.7 | murA or MetaCyc_GI0U_412_MONOMER | -
MNXR5635_i: chitobiose N-acetylglucosaminohydrolase | N,N'-diacetylchitobiose + H2O <=> 2 N-acetyl-D-glucosamine | intracellular | 3.2.1.52 | nagZ or MetaCyc_GI0U_915_MONOMER | -
MNXR54955_i: phosphoenolpyruvate:N-acetyl-D-mannosamine-6-phosphate C-(1-carboxyvinyl)transferase (phosphate-hydrolysing, 2-carboxy-2-oxoethyl-forming) | N-acetyl-D-mannosamine-6-phosphate + H2O + phosphoenolpyruvate <=> N-acetylneuraminate-9-phosphate + phosphate | intracellular | 2.5.1.56, 2.5.1.57 | neuB or neuB or MetaCyc_GI0U_519_MONOMER or MetaCyc_GI0U_551_MONOMER | -
MNXR3412_i: GTP:alpha-D-mannose-1-phosphate guanylyltransferase | H(+) + GTP + alpha-D-mannose 1-phosphate(2-) <=> diphosphate(3-) + GDP-alpha-D-mannose | intracellular | 2.7.7.13 | - | -
MNXR1223_i: CTP:N-acetylneuraminate cytidylyltransferase | H(+) + diphosphate(3-) + CMP-N-acetyl-beta-neuraminate <=> N-acetylneuraminate + CTP(3-) | intracellular | 2.7.7.43 | IL_RS02810 | -
MNXR59284_i: phosphoenolpyruvate:N-acetyl-D-mannosamine C-(1-carboxyvinyl)transferase (phosphate-hydrolysing, 2-carboxy-2-oxoethyl-forming) | H2O + N-acetyl-alpha-D-mannosamine + phosphoenolpyruvate <=> N-acetylneuraminate + phosphate | intracellular | 2.5.1.56, 4.1.3.19 | neuB or neuB | -
MNXR15600_i: CTP:N-glycoloylneuraminate cytidylyltransferase | H(+) + diphosphate(3-) + CMP-N-glycoloyl-beta-neuraminate(2-) <=> N-glycoloylneuraminate + CTP(3-) | intracellular | 2.7.7.43 | IL_RS02810 | -
MNXR55977_i: UDP-N-acetyl-D-glucosamine 2-epimerase | H2O + UDP-N-acetyl-alpha-D-glucosamine(2-) <=> H(+) + UDP + N-acetyl-alpha-D-mannosamine | intracellular | 3.2.1.-, 3.2.1.183, 5.1.3.14 | MetaCyc_GI0U_520_MONOMER or MetaCyc_GI0U_550_MONOMER | -
MNXR55976_i: UDP-N-acetyl-D-glucosamine 2-epimerase | UDP-N-acetyl-alpha-D-glucosamine(2-) <=> UDP-N-acetyl-alpha-D-mannosamine | intracellular | 5.1.3.14 | MetaCyc_GI0U_520_MONOMER or MetaCyc_GI0U_550_MONOMER | -
MNXR393_i: N-acetylmuramate 6-phosphate hydro-lyase (N-acetyl-D-glucosamine 6-phosphate forming) | (R)-lactate + N-acetyl-D-glucosamine 6-phosphate <=> N-acetyl-beta-muramate 6-phosphate + H2O | intracellular | 4.2.1.126 | - | -

Genes: pgi, MetaCyc_GI0U_570_MONOMER, pgm, MetaCyc_GI0U_1481_MONOMER, galU, MetaCyc_GI0U_1099_MONOMER, IL_RS02730, MetaCyc_GI0U_538_MONOMER, galE, MetaCyc_GI0U_124_MONOMER, MetaCyc_GI0U_559_MONOMER, glmS, MetaCyc_GI0U_2632_MONOMER, IL_RS02860, glmU, MetaCyc_GI0U_2633_MONOMER, IL_RS02810, glmM, murA, MetaCyc_GI0U_412_MONOMER, murB, MetaCyc_GI0U_2018_MONOMER, neuB, nagZ, MetaCyc_GI0U_915_MONOMER, IL_RS02820, MetaCyc_GI0U_519_MONOMER, MetaCyc_GI0U_551_MONOMER, MetaCyc_GI0U_975_MONOMER, MetaCyc_GI0U_520_MONOMER, MetaCyc_GI0U_550_MONOMER